2702.348 (emmamglass/Gardnerella-Interactions), a genome-scale metabolic model of Gardnerella vaginalis: subsystems with one or two reactions
The model file names no subsystems; reactions are grouped by the subsystem or pathway that their identifiers have in BiGG, VMH, KEGG or MetaCyc, so a group may be only a fragment of its pathway.
Identifiers like tba:TERMP_00398 are KEGG genes, often of other species, which seem to stand in for this genome's matching genes.

1. Glu-Trna(Gln):L-Glutamine Amido-Ligase(Adp-Forming), EC 6.3.5.7
   H2O + ATP + L-Glutamine + Glu-tRNA(Gln) ⇌ ADP + Phosphate + L-Glutamate + H+ + Gln-tRNA(Gln)  (cytosol)
   Genes: tba:TERMP_00398 or lrt:LRI_0534 or lre:Lreu_1441 or lrr:N134_07930
2. Asp-tRNA(Asn):L-glutamine amido-ligase (ADP-forming), EC 6.3.5.6
   Asn-tRNA(Asn) + ADP + Phosphate + L-Glutamate + 2 H+ ⇌ Asp-tRNA(Asn) + H2O + ATP + L-Glutamine  (cytosol)
   Genes: lrt:LRI_0534 or lre:Lreu_1441 or lrr:N134_07930
Subsystem: Aminoacyl-tRNA biosynthesis

1. Adenylyl-Molybdopterin:Molybdate Molybdate Transferase (Amp-Forming), EC 2.10.1.1
   Molybdate + 5'-O-{[({[(5aR,8R,9aR)-2-amino-4-oxo-6-sulfanyl-7-sulfido-3,5,5a,8,9a,10-hexahydro-4H-pyrano[3,2-g]pteridin-8-yl]methoxy}phosphinato)oxy]phosphinato}adenosine + H+ ⇌ Mo-molybdopterin + H2O + AMP  (cytosol)
   Genes: lxl:KDY119_02433 or iva:Isova_2221 or aai:AARI_04680
Subsystem: molybdenum cofactor biosynthesis

1. 3-Ketolactose Hydrolase, EC 3.2.1.23
   3-Ketolactose + H2O ⇌ beta-D-Glucose + 3-Keto-beta-D-galactose  (cytosol)
   Genes: tsc:TSC_c19250 or lrs:PX52LOC_03356 or lru:HMPREF0538_21494 or lrt:LRI_1651
Subsystem: lactose degradation II

1. 7,8-Diaminononanoate:carbon-dioxide cyclo-ligase, EC 6.3.3.3
   7-8-Diaminononanoate + ATP + CO2 → Dethiobiotin + ADP + Phosphate + 3 H+  (cytosol)
   Genes: sgl:SG1466
Subsystem: Biotin metabolism

1. (2S)-Lactyl-2-Diphospho-5'-Guanosine:7,8-Didemethyl-8-Hydroxy-5-Deazariboflavin Lactylphosphotransferase, EC 2.7.8.28
   7,8-didemethyl-8-hydroxy-5-deazariboflavin + lactyl-(2)-diphospho-(5')-guanosine → 10-[(2S,3S,4R)-5-{[(1S)-1-carboxylatoethyl phosphonato]oxy}-2,3,4-trihydroxypentyl]-8-hydroxy- 2,4-dioxo-2H,3H,4H,10H-pyrimido[4,5-b]quinolin-3-ide + H+ + GMP  (cytosol)
   Genes: mzi:HWN40_11685
2. 5,10-methylenetetrahydromethanopterin:glycine hydroxymethyltransferase, EC 2.1.2.-, 2.1.2.1
   H4MPT + L-Serine ⇌ 5,10-Methylenetetrahydromethanopterin + H2O + Glycine  (cytosol)
   Genes: lae:LBAT_0323 or fnc:HMPREF0946_01282
Subsystem: Methane metabolism

1. ATP:lipoate adenylyltransferase, EC 2.7.7.63
   (R)-Lipoic acid + ATP → PPi + Lipoyl-AMP  (cytosol)
   Genes: lfb:C1X05_03470 or lre:Lreu_1677 or lff:LBFF_1894
2. rxn07585, EC 2.7.7.63
   Lipoyl-AMP + Apoprotein ⇌ Protein N6-(lipoyl)lysine + AMP + 2 H+  (cytosol)
   Genes: lfb:C1X05_03470 or lre:Lreu_1677 or lff:LBFF_1894
Subsystem: Lipoic acid metabolism

1. beta-D-glucuronoside glucuronosohydrolase, EC 3.2.1.31
   Luteolin 7-O-[beta-D-glucuronosyl-(1->2)-beta-D-glucuronide]-4'-O-beta-D- glucuronide + H2O ⇌ Luteolin 7-O-beta-D-diglucuronide + beta-D-Glucuronic acid  (cytosol)
   Genes: bis:DXK01_019560
Subsystem: Flavone and flavonol biosynthesis

1. Pyruvate Dehydrogenase, EC 1.2.1.-, 1.2.1.M10, 1.2.4.1
   NAD + CoA + Pyruvate ⇌ NADH + CO2 + Acetyl-CoA  (cytosol)
   Genes: lrr:N134_03475 or lrr:N134_03480 or lre:Lreu_0631 or lre:Lreu_0634
Subsystem: pyruvate fermentation to acetate and lactate I

1. Phosphoenolpyruvate:glycerone phosphotransferase, EC 2.7.1.121
   Glycerone + Phosphoenolpyruvate → Glycerone-phosphate + Pyruvate  (cytosol)
   Genes: car:cauri_1453
Subsystem: glycerol degradation V

1. D-Glucarate hydro-lyase, EC 4.2.1.40
   D-Glucarate ⇌ 5-Dehydro-4-deoxy-D-glucarate + H2O  (cytosol)
   Genes: lali:LA20249_09325
2. D-glucarate hydro-lyase, EC 4.2.1.40
   D-Glucarate ⇌ 2-Dehydro-3-deoxy-D-glucarate + H2O  (cytosol)
   Genes: lali:LA20249_09325
Subsystem: Ascorbate and aldarate metabolism

1. Atech2, EC 4.2.1.119, 4.2.1.17, 4.2.1.55
   3-Hydroxybutanoyl-CoA ⇌ H2O + Crotonyl-CoA  (cytosol)
   Genes: dex:HWD60_13890
Subsystem: unsaturated, even numbered fatty acid beta-oxidation

1. 4-isopropenyl-7-methyloxepan-2-one lactonohydrolase, EC 3.1.1.83
   (4S,7R)-4-Isopropenyl-7-methyl-2-oxo-oxepanone + H2O → (3S)-6-Hydroxy-3-isopropenyl-heptanoate + H+  (cytosol)
   Genes: bsd:BLASA_2177
Subsystem: Limonene and pinene degradation

1. epsilon-Caprolactone lactonohydrolase, EC 3.1.1.-, 3.1.1.17
   2-Oxepanone + H2O → 6-Hydroxyhexanoate + H+  (cytosol)
   Genes: bsd:BLASA_2177
Subsystem: Caprolactam degradation

1. 3'-Phospho-5'-Adenylyl Sulfate 3'-Phosphohydrolase, EC 3.1.3.7
   3-phosphoadenylylsulfate + H2O → Phosphate + APS  (cytosol)
   Genes: aue:C5O00_00730 or lrt:LRI_1385 or cspu:CGC55_00370
2. Phosphoadenylyl-Sulfate Reductase (Thioredoxin), EC 1.8.4.8
   3-phosphoadenylylsulfate + trdrd ⇌ Adenosine 3-5-bisphosphate + H+ + Sulfite + trdox  (cytosol)
Subsystem: Sulfur metabolism

1. (S)-3-Hydroxybutanoyl-CoA:NADP+ oxidoreductase, EC 1.1.1.157, 1.1.1.36
   3-Hydroxybutanoyl-CoA + NADP ⇌ Acetoacetyl-CoA + NADPH + H+  (cytosol)
   Genes: lrf:LAR_0097 or lrr:N134_00535 or lor:AYI71_05740
Subsystem: acetyl-CoA fermentation to butanoate II

1. N-Acetyl-D-galactosaminyl-(N-acetylneuraminyl)-D-galactosyl-D- glucosylceramide N-acetylhexosaminohydrolase, EC 3.2.1.52
   GM2 + H2O ⇌ N-Acetyl-beta-D-galactosamine + GM3  (cytosol)
   Genes: vig:BKP57_05100
Subsystem: Glycosphingolipid biosynthesis - ganglio series

1. Carbonic acid hydro-lyase, EC 4.2.1.1
   H+ + H2CO3 ⇌ H2O + CO2  (cytosol)
   Genes: fsy:FsymDg_3559
Subsystem: cyanate degradation

1. O3-Acetyl-L-serine acetate-lyase (adding hydrogen sulfide), EC 2.5.1.47
   O-Acetyl-L-serine + Selenide ⇌ Acetate + Selenocysteine  (cytosol)
   Genes: pfla:Pflav_073950
Subsystem: superpathway of seleno-compound metabolism

1. rxn07573, EC 1.1.1.-
   3-Oxostearoyl-CoA + NADPH + H+ ⇌ 3-Hydroxystearoyl-CoA + NADP  (cytosol)
   Genes: spae:E2C16_07830 or mar:MAE_12100 or sff:FOB90_00160
Subsystem: Biosynthesis of unsaturated fatty acids

1. Trichloroethanol:NAD+ oxidoreductase, EC 1.1.1.1
   Chloral hydrate + NADH + H+ ⇌ Trichloroethanol + H2O + NAD  (cytosol)
   Genes: lrt:LRI_0429 or lrt:LRI_0478 or lre:Lreu_1589 or wjo:FOL01_1545 or reh:H16_B1699
Subsystem: Metabolism of xenobiotics by cytochrome P450

1. cis-3-Chloro-2-propene-1-ol:NAD+ oxidoreductase, EC 1.1.1.1
   cis-3-Chloro-2-propene-1-ol + NAD ⇌ cis-3-Chloroallyl aldehyde + NADH + H+  (cytosol)
   Genes: lrt:LRI_0429 or lrt:LRI_0478 or lre:Lreu_1589 or wjo:FOL01_1545 or lor:AYI71_04465 or reh:H16_B1699
2. Reduced Ferredoxin:Acetylene Oxidoreductase (Atp-Hydrolysing), EC 1.18.6.1
   Ethyne + H2O + ATP + H+ + Reducedferredoxin ⇌ Ethylene + ADP + Phosphate + Oxidizedferredoxin  (cytosol)
   Genes: ttm:Tthe_1866
Subsystem: Chloroalkane and chloroalkene degradation

1. Alcohol:Nad+ Oxidoreductase, EC 1.1.1.1
   (2-Naphthyl)methanol + NAD ⇌ 2-Naphthaldehyde + NADH + H+  (cytosol)
   Genes: lrt:LRI_0429 or lrt:LRI_0478 or lre:Lreu_1589 or wjo:FOL01_1545 or lor:AYI71_04465 or reh:H16_B1699
2. 1-Hydroxymethylnaphthalene:Nad+ Oxidoreductase, EC 1.1.1.1
   1-Naphthalenemethanol + NAD ⇌ 1-Naphthaldehyde + NADH + H+  (cytosol)
   Genes: lrt:LRI_0429 or lrt:LRI_0478 or lre:Lreu_1589 or wjo:FOL01_1545 or lor:AYI71_04465 or reh:H16_B1699
Subsystem: Naphthalene degradation

1. 3,4-Dihydroxyphenylglycolaldehyde Reductase, EC 1.1.1.1
   3,4-Dihydroxymandelaldehyde + NADH + H+ ⇌ 3,4-Dihydroxyphenylethyleneglycol + NAD  (cytosol)
   Genes: lrt:LRI_0429 or lrt:LRI_0478 or lre:Lreu_1589 or wjo:FOL01_1545 or lor:AYI71_04465 or reh:H16_B1699
2. L Tyrosine Carboxy Lyase Tyramine Forming, EC 4.1.1.25, 4.1.1.28
   L-Tyrosine + H+ → Tyramine + CO2  (cytosol)
   Genes: mme:Marme_2120
Subsystem: Tyrosine metabolism

1. Retinol Dehydrogenase, EC 1.1.1.1, 1.1.1.105
   Retinol + NAD ⇌ Retinal + NADH + H+  (cytosol)
   Genes: lrt:LRI_0429 or lrt:LRI_0478 or lre:Lreu_1589 or wjo:FOL01_1545 or reh:H16_B1699
Subsystem: Retinol metabolism

1. Hydroxymethylglutaryl Coa Synthase, Mitochondrial, EC 2.3.3.10, 4.1.3.5
   H2O + Acetyl-CoA + Acetoacetyl-CoA → CoA + H+ + HMG-CoA  (cytosol)
   Genes: lru:HMPREF0538_21931
Subsystem: Synthesis and degradation of ketone bodies

1. D-fructose-6-phosphate D-erythrose-4-phosphate-lyase (adding phosphate, acetyl-phosphate-forming), EC 4.1.2.22
   6-O-phosphonato-beta-D-fructofuranose + Phosphate → D-Erythrose4-phosphate + H2O + Acetylphosphate  (cytosol)
   Genes: lru:HMPREF0538_20863
2. Transketolase, Putative, EC 2.2.1.1
   D-fructose-6-phosphate + Glyceraldehyde3-phosphate ⇌ D-Xylulose5-phosphate + D-Erythrose4-phosphate  (cytosol)
   Genes: apv:Apar_0129
Subsystem: Carbon fixation in photosynthetic organisms

1. 4-imidazolone-5-propanoate amidohydrolase, EC 3.5.2.7
   4-Imidazolone-5-propanoate + H2O → N-Formimino-L-glutamate  (cytosol)
   Genes: ped:ING2D1G_0104
2. L-Histidine Carboxy-Lyase (Histamine-Forming), EC 4.1.1.22, 4.1.1.28
   L-Histidine + H+ → Histamine + CO2  (cytosol)
   Genes: lre:Lreu_1832
Subsystem: Histidine metabolism

1. FMNH2:NAD+ oxidoreductase, EC 1.5.1.-, 1.5.1.29, 1.5.1.39
   FMNH2 + NAD ⇌ NADH + FMN + H+  (cytosol)
   Genes: lamy:B1745_06620 or ljo:LJ_0549
2. FMN reductase, EC 1.5.1.-, 1.5.1.29, 1.5.1.38
   NADPH + FMN + H+ ⇌ NADP + FMNH2  (cytosol)
   Genes: lor:AYI71_05030
Subsystem: Butirosin and neomycin biosynthesis

1. acetyl-CoA:demethylphosphinothricin N-acetyltransferase, EC 2.3.1.-, 2.3.1.183
   Demethylphosphinothricin + Acetyl-CoA ⇌ N-Adpt + CoA + H+  (cytosol)
   Genes: svc:STVA_27230 or mmw:Mmwyl1_0488
2. Phosphonoacetate phosphonohydrolase, EC 3.11.1.2
   Fosfonet + H2O → Phosphate + Acetate + H+  (cytosol)
   Genes: pcm:AY601_2826
Subsystem: Phosphonate and phosphinate metabolism

1. Acrylamidase, EC 3.5.1.4
   Acrylamide + H2O → Acrylate + NH3  (cytosol)
   Genes: lmu:LBLM1_05515 or lagg:B0E33_10030 or vei:Veis_0353
2. rxn03704, EC 1.13.11.2
   3-Vinylcatechol + O2 → 2-Hydroxy-6-oxoocta-2,4,7-trienoate + H+  (cytosol)
   Genes: skl:C7J89_03680
Subsystem: Styrene degradation

1. Indole Acetamide Hydrolase, EC 3.5.1.4
   Indole-3-acetamide + H2O → Indoleacetate + NH3  (cytosol)
   Genes: lmu:LBLM1_05515 or lagg:B0E33_10030 or vei:Veis_0353
2. 2-Amino-3-carboxymuconate semialdehyde carboxy-lyase, EC 4.1.1.45
   2-Amino-3-carboxymuconate semialdehyde + H+ → 2-Aminomuconate semialdehyde + CO2  (cytosol)
   Genes: halg:HUG10_18735
Subsystem: Tryptophan metabolism

1. 1-deoxy-1-imino-D-erythrose 4-phosphate synthase, EC 2.2.1.1
   Aminofructose 6-phosphate + ribose-5-phosphate ⇌ Iminoerythrose 4-phosphate + Sedoheptulose7-phosphate  (cytosol)
   Genes: apv:Apar_0129
Subsystem: Biosynthesis of ansamycins

1. CTP:3-deoxy-D-manno-octulosonate cytidylyltransferase, EC 2.7.7.38
   KDO + CTP → CMP-KDO + PPi + H+  (cytosol)
   Genes: lyj:FKV23_08795
2. Udp-2,3-Bis(3-Hydroxytetradecanoyl)Glucosamine:2,3-Bis-(3-Hydroxytetradecanoyl)-Alpha-D-Glucosaminyl-1-Phosphate 2,3-Bis(3-Hydroxytetradecanoyl)-Glucosaminyltransferase, EC 2.4.1.182
   UDP-2,3-bis(3-hydroxytetradecanoyl)glucosamine + Lipid X ⇌ Lipid A disaccharide + UDP  (cytosol)
   Genes: bacc:BRDCF_p905
Subsystem: Lipopolysaccharide biosynthesis

1. S-Methyl-5'-Thioadenosine Amidohydrolase, EC 3.5.4.31
   H2O + H+ + 5-Methylthioadenosine ⇌ 5'-Deoxy-5'-methylthioinosine + NH3  (cytosol)
   Genes: hale:G3A49_01230
Subsystem: S-methyl-5'-thioadenosine degradation III

1. Complex_II, EC 1.3.5.1
   Q + Succinate ⇌ QH2 + Fumarate  (cytosol)
   Genes: lrt:LRI_0435
2. Fumarate Hydratase, EC 4.2.1.2
   L-Malate ⇌ H2O + Fumarate  (cytosol)
   Genes: lre:Lreu_1531
Subsystem: Citrate cycle (TCA cycle)

1. 3-hydroxy-5-methylhex-4-enoyl-CoA:NAD+ oxidoreductase, EC 1.1.1.35
   3-Hydroxy-5-methylhex-4-enoyl-CoA + NAD ⇌ 5-Methyl-3-oxo-4-hexenoyl-CoA + NADH + H+  (cytosol)
   Genes: lor:AYI71_00225
Subsystem: Geraniol degradation

1. 2-Oxoglutarate dehydrogenase complex, EC 1.2.1.M9, 1.2.4.2, 1.8.1.4
   NAD + CoA + 2-Oxoglutarate ⇌ NADH + CO2 + Succinyl-CoA  (cytosol)
   Genes: lre:Lreu_0634
Subsystem: superpathway of cytosolic glycolysis (plants), pyruvate dehydrogenase and TCA cycle

1. (R)-Prunasin beta-D-glucohydrolase, EC 3.2.1.118
   H2O + (R)-Prunasin ⇌ Mandelonitrile + ALPHA-D-GLUCOSE  (cytosol)
   Genes: noa:BKM31_32915
2. amygdalin beta-glucosidase, EC 3.2.1.117
   (R)-Prunasin + ALPHA-D-GLUCOSE ⇌ (R)-Amygdalin + H2O  (cytosol)
   Genes: noa:BKM31_32915
Subsystem: Cyanoamino acid metabolism

1. Beta-D-Glucosyl-2-Coumarinate Glucohydrolase, EC 3.2.1.21
   beta-D-Glucosyl-2-coumarinate + H2O ⇌ 2-Coumarinate + beta-D-Glucose  (cytosol)
   Genes: noa:BKM31_32915
Subsystem: Phenylpropanoid biosynthesis

1. SULFITE-REDUCTASE-FERREDOXIN-RXN, EC 1.8.7.1
   6 Oxidized-ferredoxins + 3 H2O + H2S ⇌ 6 Reduced-ferredoxins + 6 H+ + Sulfite  (cytosol)
Subsystem: assimilatory sulfate reduction II

1. rxn41427_c, EC 2.8.1.m
   3 H+ + H2S + L-Aspartate4-semialdehyde + 2 Reduced-ferredoxins ⇌ H2O + Homocysteine + 2 Oxidized-ferredoxins  (cytosol)
Subsystem: L-methionine biosynthesis IV (archaea)

1. RXN-11126
   2 N5-formyl-N5-hydroxy-L-ornithine + L-2,4-Diaminobutyrate + L-Glutamate + L-Lysine + L-Arginine + 2 L-Serine + L-Tyrosine + 2 L-Threonine ⇌ ferribactin + 12 H2O  (cytosol)
2. rxn42091_c
   11 ATP + L-Glutamate + L-Lysine + L-Arginine + 2 L-Serine + L-Tyrosine + 2 L-Threonine + L-2,4-Diaminobutyrate + 2 N5-formyl-N5-hydroxy-L-ornithine ⇌ H2O + 11 PPi + 11 AMP + 22 H+ + ferribactin  (cytosol)
Subsystem: pyoverdine I biosynthesis

1. R09996
   2 NO ⇌ O2 + N2  (cytosol)
Subsystem: nitrite-dependent anaerobic methane oxidation

1. Udp-N-Acetyl-D-Glucosamine:Undecaprenyl-Phosphate N-Acetyl-D-Glucosamine Phosphotransferase, EC 2.7.8.33
   UDP-N-acetylglucosamine + Undecaprenylphosphate ⇌ Undecaprenyl diphospho N-acetyl-glucosamine + UMP  (cytosol)
Subsystem: enterobacterial common antigen biosynthesis

1. Udp-N-Acetyl-D-Mannosamine:N-Acetyl-Beta-D-Glucosaminyldiphosphoundecaprenol Beta-1,4-N-Acetylmannosaminyltransferase, EC 2.4.1.187
   Undecaprenyl diphospho N-acetyl-glucosamine + UDP-N-acetyl-D-mannosamine ⇌ N-Acetyl-beta-D-mannosaminyl-1,4-N-acetyl-D- glucosaminyldiphosphoundecaprenol + UDP  (cytosol)
Subsystem: poly(ribitol phosphate) wall teichoic acid biosynthesis I (B. subtilis)

1. squalene synthase, EC 2.5.1.21
   NADH-P-OR-NOP + 2 Farnesyldiphosphate ⇌ NAD(P)+ + 2 PPi + H+ + Supraene  (cytosol)
Subsystem: superpathway of ergosterol biosynthesis I

1. Anthranilate Hydroxylase, EC 1.14.12.1
   O2 + 3 H+ + Anthranilate + NADH-P-OR-NOP ⇌ CO2 + NH3 + Catechol + NAD(P)+  (cytosol)
Subsystem: indole-3-acetate degradation

1. Acyl-Coa:Sn-Glycerol-3-Phosphate 1-O-Acyltransferase, EC 2.3.1.15
   Glycerol-3-phosphate + strcoa ⇌ 1-octadecanoyl-sn-glycerol 3-phosphate + CoA  (cytosol)
Subsystem: superpathway of phospholipid biosynthesis I (bacteria)

1. RXN-8284, EC 2.4.1.-
   Galactinol + Stachyose ⇌ L-Inositol + Verbascose  (cytosol)
Subsystem: ajugose biosynthesis I (galactinol-dependent)

1. (R)-Aromatic Lactate Dehydrogenase, EC 1.1.1.222, 1.1.1.237
   H+ + p-hydroxyphenylpyruvate + NADH-P-OR-NOP ⇌ (R)-3-(4-Hydroxyphenyl)lactate + NAD(P)+  (cytosol)
Subsystem: rosmarinic acid biosynthesis I

1. bifurcating [FeFe] hydrogenase, EC 1.12.1.4
   NAD + 2 H2 + 2 Oxidized-ferredoxins ⇌ NADH + 3 H+ + 2 Reduced-ferredoxins  (cytosol)
Subsystem: hydrogen production I

1. D-glucose transport in via proton symport
   D-Glucose [extracellular] + H+ [extracellular] ⇌ D-Glucose [cytosol] + H+ [cytosol]
Subsystem: 1,3-propanediol biosynthesis (engineered)

1. RXN-9458.ce
   2 Fe2+ [extracellular] ⇌ 2 Fe2+ [cytosol]
Subsystem: iron reduction and absorption